Toluene degradation in Yersinia enterocolitica subsp palearctica YE 149
Subsystem of AGORA2 Yersinia enterocolitica subsp palearctica YE 149, a genome-scale metabolic model of Yersinia enterocolitica subsp palearctica YE 149, version 2.01. It holds 4 reactions and 4 genes.

- (Hydroxymethylphenyl)succinyl-CoA + Nicotinamide adenine dinucleotide ⇌ Benzoylsuccinyl-CoA + proton + Nicotinamide adenine dinucleotide - reduced in the cytosol. (3S)-3-Hydroxyacyl-CoA:NAD+ oxidoreductase, encoded by YE149_RS19725 or YE149_RS04590.
- 3-Methylbenzaldehyde + Water + Nicotinamide adenine dinucleotide phosphate ⇌ 2 proton + m-toluate + Nicotinamide adenine dinucleotide phosphate - reduced in the cytosol. 3-Methylbenzaldehyde: NADP+ Oxidoreductase, encoded by WP_005157070.1.
- Benzaldehyde + Water + Nicotinamide adenine dinucleotide phosphate ⇌ benzoate + 2 proton + Nicotinamide adenine dinucleotide phosphate - reduced in the cytosol. benzaldehyde:NADP+ oxidoreductase, encoded by WP_005157070.1.
- 4-Methylmuconolactone ⇌ 3-Methylmuconolactone in the cytosol. 4-Carboxymethyl-4-methylbut-2-en-1,4-olide methylmutase, encoded by WP_005158268.1.